Glycerophospholipid metabolism in Enterococcus faecium NRRL B-2354
Subsystem of Path2Models BMID000000142790, a genome-scale metabolic model of Enterococcus faecium NRRL B-2354. It holds 13 reactions and 13 genes.
The model assigns no subsystems; reactions are grouped by the KEGG pathway of their KEGG reaction, so a group may be only a fragment of its pathway. Arrows are two-way because the pipeline did not curate directions.

reaction | equation | compartment | EC | gene rule | PMID
sn-Glycero-3-phosphoethanolamine glycerophosphohydrolase | H2O + sn-glycero-3-phosphoethanolamine zwitterion ⇌ H(+) + ethanolamine + sn-glycerol 3-phosphate(2-) | intracellular | 3.1.4.2, 3.1.4.46 | M7W_1149 or M7W_2184 | -
acyl-CoA:sn-glycerol-3-phosphate 1-O-acyltransferase | CoA + 1-acyl-sn-glycerol 3-phosphate ⇌ acyl-CoA + sn-glycerol 3-phosphate(2-) | intracellular | 2.3.1.15 | M7W_1651 or M7W_321 | -
acyl-CoA:1-acyl-sn-glycerol-3-phosphate 2-O-acyltransferase | a 1,2-diacylglycerol-3-phosphate + CoA ⇌ 1-acyl-sn-glycerol 3-phosphate + acyl-CoA | intracellular | 2.3.1.51 | M7W_2448 | -
sn-Glycerol-3-phosphate:NAD+ 2-oxidoreductase | H(+) + NADH(2-) + glycerone phosphate ⇌ sn-glycerol 3-phosphate(2-) + NAD(+) | intracellular | 1.1.1.261, 1.1.1.8, 1.1.1.94 | M7W_2263 or M7W_990 | -
sn-Glycerol-3-phosphate:NADP+ 2-oxidoreductase | H(+) + NADPH + glycerone phosphate ⇌ NADP(+) + sn-glycerol 3-phosphate(2-) | intracellular | 1.1.1.261, 1.1.1.94 | M7W_2263 or M7W_990 | -
sn-Glycero-3-phosphocholine glycerophosphohydrolase | H2O + L-alpha-glycerophosphocholine ⇌ H(+) + sn-glycerol 3-phosphate(2-) + choline | intracellular | 3.1.4.2, 3.1.4.46 | M7W_1149 or M7W_2184 | -
CDP-diacylglycerol:sn-glycerol-3-phosphate 3-phosphatidyltransferase | H(+) + CMP + 3-(3-sn-phosphatidyl)-sn-glycerol 1-phosphate ⇌ a CDP-diacylglycerol + sn-glycerol 3-phosphate(2-) | intracellular | 2.7.8.5 | M7W_2603 or M7W_557 | -
CTP:phosphatidate cytidyltransferase | H(+) + diphosphate(3-) + a CDP-diacylglycerol ⇌ H(+) + a 1,2-diacylglycerol-3-phosphate + CTP(3-) | intracellular | 2.7.7.41 | M7W_1192 | -
ATP:1,2-diacylglycerol 3-phosphotransferase | H(+) + a 1,2-diacylglycerol-3-phosphate + ADP ⇌ ATP + 1,2-diacyl-sn-glycerol | intracellular | 2.7.1.107 | M7W_1019 | -
1,2-diacyl-sn-glycerol 3-phosphate phosphohydrolase | 1,2-diacyl-sn-glycerol + phosphate ⇌ a 1,2-diacylglycerol-3-phosphate + H2O | intracellular | 3.1.3.4, 3.1.3.81 | M7W_1019 | -
CTP:1,2-diacyl-sn-glycerol 3-phosphotransferase | H(+) + a 1,2-diacylglycerol-3-phosphate + CDP ⇌ 1,2-diacyl-sn-glycerol + CTP(3-) | intracellular | 2.7.1.174 | M7W_1019 | -
CDP-diacylglycerol:phosphatidylglycerol 3-phosphatidyltransferase | H(+) + CMP + a cardiolipin ⇌ a CDP-diacylglycerol + sn-glycerol 3-phosphate(2-) | intracellular | 2.7.8.-, 2.7.8.5 | M7W_1574 or M7W_975 | -
R07390 | alditol + a cardiolipin ⇌ 2 sn-glycerol 3-phosphate(2-) | intracellular | 2.7.8.- | M7W_1574 or M7W_975 | -